Triacylglycerol Degradation TG(16:0/18:2(9Z,12Z)/22:0) (SMP0012526, PW013389)

Organism: Arabidopsis thaliana
Category: Metabolite Pathway / Metabolic

Reactions:
1. TG(16:0/18:2(9Z,12Z)/22:0) + Water => Hydrogen Ion + DG(16:0/18:2(9Z,12Z)/0:0) + Behenic acid; catalyst: triacylglycerol lipase (SDP1); EC 3.1.1.3
2. Water + DG(16:0/18:2(9Z,12Z)/0:0) => Palmitic acid + Hydrogen Ion + MG(0:0/18:2(9Z,12Z)/0:0); catalyst: diglyceride lipase (?); EC 3.1.1.34/3.1.1.79
3. MG(0:0/18:2(9Z,12Z)/0:0) => MG(18:2(9Z,12Z)/0:0/0:0); spontaneous
4. Water + MG(18:2(9Z,12Z)/0:0/0:0) => Glycerol + Linoleic acid + Hydrogen Ion; catalyst: acylhydrolase (DSEL); EC 3.1.1.23
5. Glycerol + Adenosine triphosphate <=> Adenosine diphosphate + Hydrogen Ion + Glycerol 3-phosphate; catalyst: glycerol kinase (NHO1); EC 2.7.1.30
6. Transport: Glycerol 3-phosphate [Cytosol] => Glycerol 3-phosphate [Mitochondrial Inner Membrane]; transporter: glycerol 3-phosphate transporter (?)
7. Glycerol 3-phosphate + an electron-transfer quinone => Glycerone phosphate + electron-transfer quinol; catalyst: glycerol-3-phosphate dehydrogenase (SDP6); EC 1.1.5.3

Linked pathways:
diacylglycerol and triacylglycerol biosynthesis via TG(16:0/18:2(9Z,12Z)/22:0)

Proteins:
glycerol kinase (NHO1, Q9M8L4); acylhydrolase (DSEL, O49523); glycerol 3-phosphate transporter (?, Z0Z000); glycerol-3-phosphate dehydrogenase (SDP6, Q9SS48); diglyceride lipase (?, Z0Z000); triacylglycerol lipase (SDP1, Q9LZA6)

Metabolites:
Adenosine diphosphate; Adenosine triphosphate; Behenic acid; DG(16:0/18:2(9Z,12Z)/0:0); Glycerol; Glycerol 3-phosphate; Glycerone phosphate; Hydrogen Ion; Linoleic acid; MG(0:0/18:2(9Z,12Z)/0:0); MG(18:2(9Z,12Z)/0:0/0:0); Palmitic acid; TG(16:0/18:2(9Z,12Z)/22:0); Water; an electron-transfer quinone; electron-transfer quinol

Summary:
In higher plants, the primary seed storage reserve is triacylglycerol rather than carbohydrates. Thus, triacylglycerol degradation is an important pathway from which plants obtain energy for growth. First, triacylglycerol lipase, an enzyme localized to the oil body (storage vacuole) membrane, catalyzes the conversion of a triglyceride into a 1,2-diglyceride. Second, the predicted enzyme diglyceride lipase (coloured orange in the image) is theorized to catalyze the conversion of a 1,2-diglyceride iinto a 2-acylglycerol. Third, a 2-acylglycerol is spontaneously converted into a 1-monoglyceride. Fourth, acylhydrolase catalyzes the conversion of a 1-monoglyceride into glycerol. Fifth, glycerol kinase catalyzes the conversion of glycerol into glycerol 3-phosphate. Sixth, glycerol-3-phosphate dehydrogenase (coloured dark green in the image), localized to the mitochondrial inner membrane, catalyzes the conversion of glycerol 3-phosphate into glycerone phosphate.

References:
PMID 22303259, PMID 21477884, PMID 14756771, PMID 12586344, PMID 11130712, PMID 27862469, PMID 11130713